One subsystem of The Consensus Genome-Scale Metabolic Model of Yeast (hongzhonglu/digital_cell_course), a genome-scale metabolic model of Saccharomyces cerevisiae S288C: 111 reactions and 24 genes.

- 3-hexaprenyl-4,5-dihydroxybenzoic acid [cytoplasm] ⇌ 3-hexaprenyl-4,5-dihydroxybenzoic acid [mitochondrion]. 3-hexaprenyl-4,5-dihydroxybenzoate transport, no gene assigned. PMID 11583838. MetaNetX MNXR94863.
- ADP [cytoplasm] + ATP [mitochondrion] ⇌ ADP [mitochondrion] + ATP [cytoplasm]. ADP/ATP transporter, encoded by PET9 [YBL030C] or AAC3 [YBR085W] or AAC1 [YMR056C]. PMID 22672422, 7003152, 14998997. KEGG R00124; MetaNetX MNXR96123.
- CoA [cytoplasm] → CoA [mitochondrion]. coenzyme A transport, encoded by LEU5 [YHR002W]. PMID 11158296. MetaNetX MNXR96815.
- CMP [mitochondrion] + CTP [cytoplasm] + H+ [cytoplasm] → CMP [cytoplasm] + CTP [mitochondrion] + H+ [mitochondrion]. CTP transport, encoded by RIM2 [YBR192W]. PMID 16844075.
- CMP [mitochondrion] + CTP [cytoplasm] + 2 H+ [cytoplasm] → CMP [cytoplasm] + CTP [mitochondrion] + 2 H+ [mitochondrion]. CTP/CMP antiport, encoded by RIM2 [YBR192W]. PMID 16194150. MetaNetX MNXR96947.
- (R)-lactate [cytoplasm] + H+ [cytoplasm] → (R)-lactate [mitochondrion] + H+ [mitochondrion]. D-lactate transport, no gene assigned. PMID 14871487. MetaNetX MNXR97838.
- (R)-lactate [cytoplasm] + pyruvate [mitochondrion] ⇌ (R)-lactate [mitochondrion] + pyruvate [cytoplasm]. D-lactate/pyruvate antiport, no gene assigned. PMID 14871487. MetaNetX MNXR97839.
- iron(2+) [cytoplasm] → iron(2+) [mitochondrion]. iron (II) transport, encoded by MRS3 [YJL133W] or MRS4 [YKR052C]. PMID 9660806. MetaNetX MNXR99505.
- isopentenyl diphosphate [cytoplasm] ⇌ isopentenyl diphosphate [mitochondrion]. isopentenyl diphosphate transport, no gene assigned. PMID 11583838. MetaNetX MNXR100876.
- L-glutamate [cytoplasm] → L-glutamate [mitochondrion]. L-glutamate transport, encoded by AGC1 [YPR021C]. PMID 14622413. MetaNetX MNXR100301.
- (S)-malate [cytoplasm] + phosphate [mitochondrion] → (S)-malate [mitochondrion] + phosphate [cytoplasm]. malate transport, encoded by DIC1 [YLR348C]. MetaNetX MNXR101374.
- H+ [cytoplasm] + ornithine [mitochondrion] → H+ [mitochondrion] + ornithine [cytoplasm]. ornithine transport, encoded by ORT1 [YOR130C]. PMID 10428783. MetaNetX MNXR102225.
- H+ [cytoplasm] + oxaloacetate [cytoplasm] → H+ [mitochondrion] + oxaloacetate [mitochondrion]. oxaloacetate transport, encoded by OAC1 [YKL120W]. MetaNetX MNXR102102.
- pentaprenyl diphosphate [cytoplasm] ⇌ pentaprenyl diphosphate [mitochondrion]. pentaprenyl diphosphate transport, no gene assigned. PMID 11583838. MetaNetX MNXR102483.
- H+ [cytoplasm] + phosphate [cytoplasm] → H+ [mitochondrion] + phosphate [mitochondrion]. phosphate transport, encoded by PIC2 [YER053C] or MIR1 [YJR077C]. MetaNetX MNXR102872.
- S-adenosyl-L-methionine [cytoplasm] ⇌ S-adenosyl-L-methionine [mitochondrion]. S-adenosyl-L-methionine transport, encoded by PET8 [YNL003C]. PMID 14609944. MetaNetX MNXR95809.
- phosphate [mitochondrion] + succinate [cytoplasm] → phosphate [cytoplasm] + succinate [mitochondrion]. succinate transport, encoded by DIC1 [YLR348C]. MetaNetX MNXR104626.
- fumarate [mitochondrion] + succinate [cytoplasm] → fumarate [cytoplasm] + succinate [mitochondrion]. succinate-fumarate transport, encoded by SFC1 [YJR095W]. PMID 9395087. MetaNetX MNXR104633.
- FMN [mitochondrion] + H+ [cytoplasm] + UMP [mitochondrion] + UTP [cytoplasm] → FMN [cytoplasm] + H+ [mitochondrion] + UMP [cytoplasm] + UTP [mitochondrion]. UTP transport, encoded by RIM2 [YBR192W]. PMID 16844075.
- 2 H+ [cytoplasm] + UMP [mitochondrion] + UTP [cytoplasm] → 2 H+ [mitochondrion] + UMP [cytoplasm] + UTP [mitochondrion]. UTP/UMP antiport, encoded by RIM2 [YBR192W]. PMID 16194150. MetaNetX MNXR105175.
- 7-phospho-2-dehydro-3-deoxy-D-arabino-heptonic acid [cytoplasm] ⇌ 7-phospho-2-dehydro-3-deoxy-D-arabino-heptonic acid [mitochondrion]. 2-dehydro-3-deoxy-D-arabino-heptonate7-phohsphate transport, no gene assigned. MetaNetX MNXR94782.
- 2-dehydropantoate [cytoplasm] ⇌ 2-dehydropantoate [mitochondrion]. 2-dehydropantoate transport, no gene assigned. MetaNetX MNXR94793.
- 2-isopropylmalate [cytoplasm] ⇌ 2-isopropylmalate [mitochondrion]. 2-isopropylmalate transport, encoded by OAC1 [YKL120W].
- 2-methylbutanol [cytoplasm] ⇌ 2-methylbutanol [mitochondrion]. 2-methyl-1-butanol transport, no gene assigned. MetaNetX MNXR94810.
- 2-methylbutanal [cytoplasm] ⇌ 2-methylbutanal [mitochondrion]. 2-methylbutanal transport, no gene assigned. MetaNetX MNXR94809.
- isobutyraldehyde [cytoplasm] ⇌ isobutyraldehyde [mitochondrion]. 2-methylpropanal transport, no gene assigned. MetaNetX MNXR94812.
- 2-oxobutanoate [cytoplasm] ⇌ 2-oxobutanoate [mitochondrion]. 2-oxobutanoate transporter, encoded by AQR1 [YNL065W] or JEN1 [YKL217W]. MetaNetX MNXR94814.
- 2-phenylethanol [mitochondrion] ⇌ 2-phenylethanol [cytoplasm]. 2-phenylethanol transport, no gene assigned. MetaNetX MNXR94828.
- (2S)-2-isopropyl-3-oxosuccinate [cytoplasm] ⇌ (2S)-2-isopropyl-3-oxosuccinate [mitochondrion]. 3-carboxy-4-methyl-2-oxopentanoate transport, no gene assigned. MetaNetX MNXR94859.
- (S)-3-methyl-2-oxopentanoate [cytoplasm] ⇌ (S)-3-methyl-2-oxopentanoate [mitochondrion]. 3-methyl-2-oxopentanoate transport, no gene assigned. MetaNetX MNXR94926.
- 3-methylbutanal [cytoplasm] ⇌ 3-methylbutanal [mitochondrion]. 3-methylbutanal transport, no gene assigned. MetaNetX MNXR137944. MetaNetX ID curated (PR #220)
- 3-hexaprenyl-4-hydroxybenzoic acid [cytoplasm] ⇌ 3-hexaprenyl-4-hydroxybenzoic acid [mitochondrion]. 3-octaprenyl-4-hydroxybenzoate transport, no gene assigned. MetaNetX MNXR94966.
- 4-aminobenzoate [cytoplasm] ⇌ 4-aminobenzoate [mitochondrion]. 4-aminobenzoate transport, no gene assigned. MetaNetX MNXR94995.
- 4-aminobutanal [cytoplasm] ⇌ 4-aminobutanal [mitochondrion]. 4-aminobutanal transport, no gene assigned. MetaNetX MNXR94992.
- gamma-aminobutyrate [cytoplasm] ⇌ gamma-aminobutyrate [mitochondrion]. 4-aminobutyrate transport, no gene assigned. MetaNetX MNXR94993.
- 4-hydroxy-2-oxoglutarate [cytoplasm] ⇌ 4-hydroxy-2-oxoglutarate [mitochondrion]. 4-hydroxy-2-oxoglutarate transport, no gene assigned. MetaNetX MNXR95001.
- 4-hydroxybenzoate [cytoplasm] ⇌ 4-hydroxybenzoate [mitochondrion]. 4-hydroxybenzoate transport, no gene assigned. MetaNetX MNXR95013.
- 5-aminolevulinate [cytoplasm] ⇌ 5-aminolevulinate [mitochondrion]. 5-aminolevulinate transport, no gene assigned. MetaNetX MNXR95062.
- acetaldehyde [mitochondrion] ⇌ acetaldehyde [cytoplasm]. acetaldehyde transport, no gene assigned. MetaNetX MNXR95212.
- adenine [cytoplasm] ⇌ adenine [mitochondrion]. adenine transport, no gene assigned. MetaNetX MNXR95445.
- adenosine 3',5'-bismonophosphate [cytoplasm] ⇌ adenosine 3',5'-bismonophosphate [mitochondrion]. adenosine 3',5'-bisphosphate transport, encoded by MRX21 [YPR011C]. MetaNetX MNXR102382.
- L-asparagine [cytoplasm] → L-asparagine [mitochondrion]. asparagine transport, encoded by GNP1 [YDR508C]. MetaNetX MNXR96069.
- CO2 [cytoplasm] ⇌ CO2 [mitochondrion]. CO2 transport, no gene assigned. MetaNetX MNXR96810.
- D-erythrose 4-phosphate [cytoplasm] ⇌ D-erythrose 4-phosphate [mitochondrion]. D-erythrose 4-phosphate transport, no gene assigned. MetaNetX MNXR97843.
- 7,8-dihydroneopterin [cytoplasm] ⇌ 7,8-dihydroneopterin [mitochondrion]. dhnpt transport, no gene assigned.
- dihydrofolic acid [cytoplasm] ⇌ dihydrofolic acid [mitochondrion]. dihydrofolate transport, no gene assigned. MetaNetX MNXR97404.
- 7,8-dihydropteroate [cytoplasm] ⇌ 7,8-dihydropteroate [mitochondrion]. dihydropteroate transport, no gene assigned. MetaNetX MNXR142733. MetaNetX ID curated (PR #220)
- dihydroxyacetone phosphate [mitochondrion] ⇌ dihydroxyacetone phosphate [cytoplasm]. dihydroxyacetone phosphate transport, no gene assigned. PMID 22672422. MetaNetX MNXR97366.
- ethanol [cytoplasm] ⇌ ethanol [mitochondrion]. ethanol transport, mitochondrial, no gene assigned. MetaNetX MNXR97980.
- farnesyl diphosphate [cytoplasm] ⇌ farnesyl diphosphate [mitochondrion]. farnesyl diphosphate transport, no gene assigned. MetaNetX MNXR99646.
- formate [mitochondrion] → formate [cytoplasm]. formate transport, no gene assigned. MetaNetX MNXR99620.
- glycerol 3-phosphate [cytoplasm] ⇌ glycerol 3-phosphate [mitochondrion]. glycerol-3-phosphate shuttle, no gene assigned. PMID 22672422. MetaNetX MNXR100308.
- L-glycine [cytoplasm] ⇌ L-glycine [mitochondrion]. glycine transport, encoded by YMC1 [YPR058W]. MetaNetX MNXR100371.
- glycolaldehyde [cytoplasm] ⇌ glycolaldehyde [mitochondrion]. glycoaldehyde transport, no gene assigned. MetaNetX MNXR100061.
- guanine [cytoplasm] ⇌ guanine [mitochondrion]. guanine transport, no gene assigned. MetaNetX MNXR100465.
- guanosine [cytoplasm] → guanosine [mitochondrion]. guanosine transport, no gene assigned. MetaNetX MNXR100433.
- 3-hydroxy-3-methylglutaryl-CoA [cytoplasm] ⇌ 3-hydroxy-3-methylglutaryl-CoA [mitochondrion]. hydroxymethylglutaryl-CoA transport, no gene assigned. MetaNetX MNXR100661.
- indol-3-ylacetaldehyde [cytoplasm] ⇌ indol-3-ylacetaldehyde [mitochondrion]. indole-3-acetaldehyde transport, no gene assigned. MetaNetX MNXR100791.
- indole-3-acetate [cytoplasm] ⇌ indole-3-acetate [mitochondrion]. indole-3-acetate transport, no gene assigned. MetaNetX MNXR100833.
- isoamylol [cytoplasm] ⇌ isoamylol [mitochondrion]. isoamyl alcohol transport, no gene assigned. MetaNetX MNXR100775.
- isobutanol [cytoplasm] ⇌ isobutanol [mitochondrion]. isobutyl alcohol transport, no gene assigned. MetaNetX MNXR100780.
- L-alanine [mitochondrion] → L-alanine [cytoplasm]. L-alanine transport, no gene assigned. MetaNetX MNXR95706.
- erythro-4-hydroxy-L-glutamic acid [cytoplasm] ⇌ erythro-4-hydroxy-L-glutamic acid [mitochondrion]. L-erythro-4-hydroxyglutamate transport, no gene assigned. MetaNetX MNXR97841.
- L-isoleucine [mitochondrion] → L-isoleucine [cytoplasm]. L-isoleucine transport, no gene assigned. MetaNetX MNXR100824.
- L-proline [cytoplasm] ⇌ L-proline [mitochondrion]. L-proline transport, no gene assigned. MetaNetX MNXR103213.
- L-methionine [mitochondrion] → L-methionine [cytoplasm]. methionine transport, encoded by GNP1 [YDR508C]. MetaNetX MNXR101493.
- ammonium [cytoplasm] ⇌ ammonium [mitochondrion]. NH3 transport, no gene assigned. MetaNetX MNXR101950.
- oxygen [cytoplasm] ⇌ oxygen [mitochondrion]. O2 transport, no gene assigned. MetaNetX MNXR102090.
- pantetheine 4'-phosphate [cytoplasm] ⇌ pantetheine 4'-phosphate [mitochondrion]. panthetheine 4'-phosphate transport, no gene assigned. MetaNetX MNXR102344.
- phenylacetaldehyde [cytoplasm] ⇌ phenylacetaldehyde [mitochondrion]. phenylacetaldehyde transport, no gene assigned. MetaNetX MNXR102312.
- L-phenylalanine [cytoplasm] → L-phenylalanine [mitochondrion]. phenylalanine transport, no gene assigned. MetaNetX MNXR102637.
- protoporphyrinogen [cytoplasm] ⇌ protoporphyrinogen [mitochondrion]. protoporphyrinogen IX transport, no gene assigned. MetaNetX MNXR103127.
- PRPP [cytoplasm] ⇌ PRPP [mitochondrion]. PRPP transport, no gene assigned. MetaNetX MNXR103216.
- diphosphate [cytoplasm] ⇌ diphosphate [mitochondrion]. pyrophosphate transport, no gene assigned. MetaNetX MNXR103112.
- quinolinate [cytoplasm] ⇌ quinolinate [mitochondrion]. quinolinate transport, no gene assigned. MetaNetX MNXR103401.
- riboflavin [cytoplasm] → riboflavin [mitochondrion]. riboflavin transport, no gene assigned. MetaNetX MNXR104033.
- S-adenosyl-L-homocysteine [cytoplasm] ⇌ S-adenosyl-L-homocysteine [mitochondrion]. S-adenosyl-L-homocysteine transport, no gene assigned. MetaNetX MNXR95626.
- L-serine [cytoplasm] ⇌ L-serine [mitochondrion]. serine transport, encoded by GNP1 [YDR508C]. MetaNetX MNXR104354.
- L-threonine [cytoplasm] → L-threonine [mitochondrion]. threonine transport, encoded by GNP1 [YDR508C]. MetaNetX MNXR104852.
- L-tryptophan [cytoplasm] → L-tryptophan [mitochondrion]. tryptophan transport, no gene assigned. MetaNetX MNXR104949.
- tryptophol [cytoplasm] ⇌ tryptophol [mitochondrion]. tryptophol transport, no gene assigned. MetaNetX MNXR100834.
- L-tyrosine [cytoplasm] → L-tyrosine [mitochondrion]. tyrosine transport, no gene assigned. MetaNetX MNXR105002.
- L-valine [cytoplasm] ⇌ L-valine [mitochondrion]. valine transport, no gene assigned. MetaNetX MNXR105190.
- H2O [cytoplasm] ⇌ H2O [mitochondrion]. water diffusion, no gene assigned. MetaNetX MNXR98641.
- H+ [cytoplasm] → H+ [mitochondrion]. proton leak, no gene assigned. PMID 22672422. MetaNetX MNXR100765.
- heme a [mitochondrion] ⇌ heme a [cytoplasm]. heme a transport, no gene assigned.
- N-acetyl-L-glutamate [cytoplasm] ⇌ N-acetyl-L-glutamate [mitochondrion]. N-acetyl-L-glutamate transport, no gene assigned. added after the Biolog update (PR #149); N-acetyl-L-glutamate_N Source
- H+ [cytoplasm] + nicotinate [cytoplasm] ⇌ H+ [mitochondrion] + nicotinate [mitochondrion]. nicotinate transport, no gene assigned. MetaNetX MNXR101858. added after Gapfilling (PR #185); seed:rxn12806; unknown transporter
- ATP [cytoplasm] + H2O [cytoplasm] + propionyl-CoA [cytoplasm] → ADP [mitochondrion] + H+ [mitochondrion] + phosphate [mitochondrion] + propionyl-CoA [mitochondrion]. propionyl-CoA transport, no gene assigned. MetaNetX MNXR106312. added after Gapfilling (PR #185); unknown transporter
- oleate [cytoplasm] ⇌ oleate [mitochondrion]. oleate transport, no gene assigned. MetaNetX MNXR99110. added after Gapfilling (PR #185); rhea:33655; unknown transporter
- L-glutamine [cytoplasm] ⇌ L-glutamine [mitochondrion]. L-glutamine transport, no gene assigned. MetaNetX MNXR100259. added after Gapfilling (PR #185); seed:rxn08625; unknown transporter
- O-acetyl-L-serine [cytoplasm] ⇌ O-acetyl-L-serine [mitochondrion]. O-acetyl-L-serine transport, no gene assigned. MetaNetX MNXR95416. added after Gapfilling (PR #185); rhea:29659;unknown transporter
- hydrogen sulfide [cytoplasm] ⇌ hydrogen sulfide [mitochondrion]. hydrogen sulfide transport, no gene assigned. MetaNetX MNXR100494. added after Gapfilling (PR #185); seed:rxn08689; unknown transporter
- H+ [cytoplasm] + L-cysteinylglycine [cytoplasm] ⇌ H+ [mitochondrion] + L-cysteinylglycine [mitochondrion]. L-cysteinylglycine transport, no gene assigned. MetaNetX MNXR97002. added after Gapfilling (PR #185); seed:rxn05529; unknown transporter
- thiosulfate [cytoplasm] ⇌ thiosulfate [mitochondrion]. thiosulfate transport, no gene assigned. MetaNetX MNXR104966. added after Gapfilling (PR #185); rhea:32807; unknown transporter
- sulphite [cytoplasm] ⇌ sulphite [mitochondrion]. sulphite transport, no gene assigned. MetaNetX MNXR104460. added after Gapfilling (PR #185); seed:rxn09260; unknown transporter
- ethyl hexanoate [mitochondrion] ⇌ ethyl hexanoate [cytoplasm]. ethyl hexanoate transport, mitochondrial, no gene assigned. added for FA ester pathways (PR #190)
- ethyl octanoate [mitochondrion] ⇌ ethyl octanoate [cytoplasm]. ethyl octanoate transport, mitochondrial, no gene assigned. added for FA ester pathways (PR #190)
- ethyl butanoate [mitochondrion] ⇌ ethyl butanoate [cytoplasm]. ethyl butanoate transport, mitochondrial, no gene assigned. added for FA ester pathways (PR #190)
- hexyl acetate [mitochondrion] → hexyl acetate [cytoplasm]. hexyl acetate transport, mitochondrial, no gene assigned. added for FA ester pathways (PR #190)
- ethyl decanoate [mitochondrion] → ethyl decanoate [cytoplasm]. ethyl decanoate transport, mitochondrial, no gene assigned. added for FA ester pathways (PR #190)
- ethyl acetate [mitochondrion] → ethyl acetate [cytoplasm]. ethyl acetate transport, mitochondrial, no gene assigned. added for FA ester pathways (PR #190)
- propanol [mitochondrion] ⇌ propanol [cytoplasm]. 1-propyl alcohol transport, mitochondrial, no gene assigned. added for FA ester pathways (PR #190)
- methionol [mitochondrion] ⇌ methionol [cytoplasm]. methionol transport, mitochondrial, no gene assigned. added for FA ester pathways (PR #190)
- tyrosol [mitochondrion] ⇌ tyrosol [cytoplasm]. tyrosol transport, mitochondrial, no gene assigned. added for FA ester pathways (PR #190)
- ethyl propionate [mitochondrion] ⇌ ethyl propionate [cytoplasm]. ethyl propionate transport, mitochondrial, no gene assigned. added for FA ester pathways (PR #190)
- H+ [cytoplasm] + polyphosphate [cytoplasm] ⇌ H+ [mitochondrion] + polyphosphate [mitochondrion]. polyphosphate transport, c-m, no gene assigned. Volatile esters and polyphosphate curation (PR #337)
- 2-oxoadipic acid [mitochondrion] + 2-oxoglutarate [cytoplasm] ⇌ 2-oxoadipic acid [cytoplasm] + 2-oxoglutarate [mitochondrion]. 2-oxoadipate and 2-oxoglutarate transport, encoded by ODC2 [YOR222W] or ODC1 [YPL134C]. PMID 16844075, 11013234. MetaNetX MNXR94819.
- 2-oxoglutarate [cytoplasm] + citrate [mitochondrion] ⇌ 2-oxoglutarate [mitochondrion] + citrate [cytoplasm]. AKG transporter, mitochonrial, encoded by YHM2 [YMR241W]. PMID 20371607. MetaNetX MNXR95654.
- (S)-malate [cytoplasm] + 2-oxoglutarate [mitochondrion] → (S)-malate [mitochondrion] + 2-oxoglutarate [cytoplasm]. oxoglutarate/malate exchange, encoded by ODC2 [YOR222W] or ODC1 [YPL134C]. PMID 16844075. MetaNetX MNXR95659.
- citrate [cytoplasm] + phosphoenolpyruvate [mitochondrion] ⇌ citrate [mitochondrion] + phosphoenolpyruvate [cytoplasm]. citrate transport, encoded by CTP1 [YBR291C]. MetaNetX MNXR96754.

Genes: ODC2, ODC1, PET9, AAC3, AAC1, YHM2, CTP1, LEU5, RIM2, MRS3, MRS4, AGC1, DIC1, ORT1, OAC1, PIC2, MIR1, PET8, SFC1, AQR1, JEN1, MRX21, GNP1, YMC1

Subsystem: Transport [c, m]